iEcHS_1320 (pascalaldo/bigg_models_data): Lysine metabolism
Organism: an organism or community that the file does not name
3 reactions and 3 genes.
The model file names no subsystems; reactions are grouped by the subsystem or pathway that their identifiers have in BiGG, VMH, KEGG or MetaCyc, so a group may be only a fragment of its pathway.

1. Piperideine dehydrogenase, EC 1.5.1
   2 H2O + NAD+ + Piperideine => 5-Aminopentanoate + H+ + NADH  (cytosol)
   Genes: EcHS_A3314

2. glutarate-semialdehyde:NAD+ oxidoreductase, EC 1.2.1.20
   H2O + NAD+ + 5-Oxopentanoate <=> Glutarate + 2 H+ + NADH  (cytosol)
   Genes: EcHS_A2796

3. glutaryl-CoA synthetase, EC 6.2.1.6
   ATP + CoA + Glutarate => ADP + Glutaryl-CoA + Phosphate  (cytosol)
   Genes: EcHS_A0776